# D-Arabinose Degradation I (SMP0342678)

Organism: Helicobacter pylori J99
Category: Metabolite Pathway / Metabolic
Propagated by homology from SMP0002052

## Summary
Wild-Type E.coli K-12 can not directly use D-arabinose as a sole source of carbon and energy; hence, E.coli uses the enzymes of the fucose degradation pathway to degrade D-arabinose for further utilization. D-arabinose can be metabolized to form dihydroxy-acetone phosphate for entering the central metabolism. Glycolaldehyde can be further catalyzed to form glycolic acid by lactaldehyde dehydrogenase.